One subsystem of 1354301.0 (lanl/friendlyNets), a genome-scale metabolic model of Clostridium sp. BL8: 13 reactions and 31 genes.
The model file names no subsystems; reactions are grouped by the subsystem or pathway that their identifiers have in BiGG, VMH, KEGG or MetaCyc, so a group may be only a fragment of its pathway.

1. Acetyl-CoA:L-glutamate N-acetyltransferase, EC 2.3.1.1
   Acetyl-CoA + L-Glutamate => N-Acetyl-L-glutamate + CoA + H+  (cytosol)
   Genes: EQB86284.1 or EQB87694.1 or EQB85914.1 or EQB87358.1 or EQB87879.1 or EQB87992.1 or EQB87719.1 or EQB87621.1 or EQB87215.1 or EQB86288.1 or EQB89912.1 or EQB88453.1 or EQB86393.1 or EQB88566.1 or EQB87369.1 or EQB87752.1 or EQB86236.1 or EQB90390.1 or EQB90427.1 or EQB88589.1 or EQB86763.1

2. L-Arginine iminohydrolase, EC 3.5.3.6
   L-Arginine + H2O => Citrulline + NH3  (cytosol)
   Genes: EQB89356.1 or EQB89497.1 or EQB89496.1

3. N-acetyl-L-citrulline amidohydrolase, EC 3.5.1.16
   N-Acetyl-L-citrulline + H2O <=> Acetate + Citrulline  (cytosol)
   Genes: EQB87130.1

4. N2-Acetyl-L-ornithine amidohydrolase, EC 3.5.1.14, 3.5.1.16
   N-Acetylornithine + H2O <=> Acetate + Ornithine  (cytosol)
   Genes: EQB87130.1

5. Carbamoyl-phosphate:L-ornithine carbamoyltransferase, EC 2.1.3.3
   Ornithine + Carbamoylphosphate => Phosphate + H+ + Citrulline  (cytosol)
   Genes: EQB89355.1

6. 4-Guanidinobutanamide amidohydrolase, EC 3.5.1.4
   4-Guanidinobutanamide + H2O => 4-Guanidinobutanoate + NH3  (cytosol)
   Genes: EQB89370.1

7. L-arginine carboxy-lyase (agmatine-forming), EC 4.1.1.19
   L-Arginine + H+ => Agmatine + CO2  (cytosol)
   Genes: EQB88857.1

8. L-Arginine amidinohydrolase, EC 3.5.3.1
   H2O + L-Arginine => Urea + Ornithine  (cytosol)
   Genes: EQB86543.1

9. L-Proline:NADP+ 5-oxidoreductase, EC 1.5.1.2
   NADP + L-Proline <=> 1-Pyrroline-5-carboxylate + NADPH + 2 H+  (cytosol)
   Genes: EQB87251.1

10. L-Proline:NAD+ 5-oxidoreductase, EC 1.5.1.2
   NAD + L-Proline <=> NADH + 2 H+ + 1-Pyrroline-5-carboxylate  (cytosol)
   Genes: EQB87251.1

11. 4-Aminobutyraldehyde:NAD+ oxidoreductase, EC 1.2.1.3
   4-Aminobutanal + H2O + NADP => GABA + NADPH + 2 H+  (cytosol)
   Genes: EQB86735.1

12. 4-aminobutanal:NAD+ 1-oxidoreductase, EC 1.2.1.-, 1.2.1.19, 1.2.1.3
   H2O + NAD + 4-Aminobutanal => NADH + 2 H+ + GABA  (cytosol)
   Genes: EQB86735.1

13. L-glutamate 5-semialdehyde dehydratase (spontaneous)
   L-Glutamate5-semialdehyde => H2O + H+ + 1-Pyrroline-5-carboxylate  (cytosol)

Genes: EQB86284.1, EQB87694.1, EQB85914.1, EQB87358.1, EQB87879.1, EQB87992.1, EQB87719.1, EQB87621.1, EQB87215.1, EQB86288.1, EQB89912.1, EQB88453.1, EQB86393.1, EQB88566.1, EQB87369.1, EQB87752.1, EQB86236.1, EQB90390.1, EQB90427.1, EQB88589.1, EQB86763.1, EQB89356.1, EQB89497.1, EQB89496.1, EQB89370.1, EQB88857.1, EQB86543.1, EQB87251.1, EQB87130.1, EQB86735.1, EQB89355.1

Subsystem: Arginine and proline metabolism